A KEGG organism pathway
Organism: kgo
Projected from a reference pathway through KEGG orthologs, so not all of it need apply to this organism.

Reactions:
  Starch => D-Glucose 1-phosphate. Starch + Orthophosphate <=> Amylose + D-Glucose 1-phosphate (R02111, EC 2.4.1.1). Catalysed by glycogen phosphorylase: CEW81_01790.
  D-Glucose => D-Glucose 6-phosphate. ATP + D-Glucose <=> ADP + D-Glucose 6-phosphate (R00299, EC 2.7.1.2). Catalysed by glucokinase: CEW81_07065.
  alpha,alpha'-Trehalose 6-phosphate => D-Glucose + D-Glucose 6-phosphate. H2O + alpha,alpha'-Trehalose 6-phosphate <=> D-Glucose + D-Glucose 6-phosphate (R00837, EC 3.2.1.122). Catalysed by maltose-6'-phosphate glucosidase: CEW81_00090, CEW81_00105.
  alpha,alpha-Trehalose => alpha,alpha'-Trehalose 6-phosphate. alpha,alpha-Trehalose + Protein N(pi)-phospho-L-histidine <=> alpha,alpha'-Trehalose 6-phosphate + Protein histidine (R02780, EC 2.7.1.201). Catalysed by sugar PTS system EIIA component: CEW81_06890.
  Cellobiose => 6-Phospho-beta-D-glucosyl-(1,4)-D-glucose. Protein N(pi)-phospho-L-histidine + Cellobiose <=> Protein histidine + 6-Phospho-beta-D-glucosyl-(1,4)-D-glucose (R11172, EC 2.7.1.205). Catalysed by cellobiose PTS system EIIA component: CEW81_00260, CEW81_00340, CEW81_23485; cellobiose PTS system EIIB component: CEW81_20910, CEW81_00135, CEW81_00330, CEW81_14205; cellobiose PTS system EIIC component: CEW81_07395, CEW81_22750.
  6-Phospho-beta-D-glucosyl-(1,4)-D-glucose => D-Glucose 6-phosphate + D-Glucose. 6-Phospho-beta-D-glucosyl-(1,4)-D-glucose + H2O <=> D-Glucose + D-Glucose 6-phosphate (R00839, EC 3.2.1.86). Catalysed by 6-phospho-beta-glucosidase: CEW81_22740; 6-phospho-beta-glucosidase: CEW81_04330, CEW81_08390.
  Starch <=> Dextrin + Maltose (R02112, EC 3.2.1.1). Catalysed by alpha-amylase: CEW81_01105.
  Maltose => Maltose 6'-phosphate. Protein N(pi)-phospho-L-histidine + Maltose <=> Protein histidine + Maltose 6'-phosphate (R04111, EC 2.7.1.208). Catalysed by sugar PTS system EIIA component: CEW81_06890.
  Maltose 6'-phosphate => D-Glucose + D-Glucose 6-phosphate. H2O + Maltose 6'-phosphate <=> D-Glucose + D-Glucose 6-phosphate (R00838, EC 3.2.1.122). Catalysed by maltose-6'-phosphate glucosidase: CEW81_00090, CEW81_00105.
  Maltodextrin => Maltose. Maltodextrin + H2O <=> Maltose (R11262, EC 3.2.1.1). Catalysed by alpha-amylase: CEW81_01105.
  D-Fructose => D-Fructose 6-phosphate. ATP + D-Fructose <=> ADP + D-Fructose 6-phosphate (R00760, EC 2.7.1.4). Catalysed by fructokinase: CEW81_20735, CEW81_09235.
  Sucrose => Sucrose 6-phosphate. Sucrose + Protein N(pi)-phospho-L-histidine <=> Sucrose 6-phosphate + Protein histidine (R00811, EC 2.7.1.211). Catalysed by sucrose PTS system EIIBCA or EIIBC component: CEW81_03870.
  UDP-glucose => Cellulose. UDP-glucose + Cellulose <=> UDP + Cellulose (R02889, EC 2.4.1.12). Catalysed by cellulose synthase (UDP-forming): bcsA (CEW81_01355).

Compounds on the reference map, across all species:
UDP-glucose; D-Glucose; D-Fructose 6-phosphate; Sucrose; D-Glucose 6-phosphate; D-Fructose; D-Glucose 1-phosphate; Cellobiose; Maltose; Isomaltose; Starch; Dextran; GDP-glucose; ADP-glucose; CDP-glucose; beta-D-Glucose 1-phosphate; alpha,alpha'-Trehalose 6-phosphate; Amylose; Dextrin; Cellulose; beta-D-Glucoside; 1,3-beta-D-Glucan; Cyclomaltodextrin; alpha,alpha-Trehalose; alpha-D-Glucose 1,6-bisphosphate; Levanbiose; Cellodextrin; Maltodextrin; Sucrose 6'-phosphate; Maltose 6'-phosphate; (2,1-beta-D-Fructosyl)n; 6-Phospho-beta-D-glucosyl-(1,4)-D-glucose; 3-Ketosucrose; Levan; 1-alpha-D-[(1->4)-alpha-D-Glucosyl](n-1)-alpha-D-glucopyranoside; Sucrose 6-phosphate; alpha-Maltose 1-phosphate

Name of this pathway: Starch and sucrose metabolism - kgo
KEGG pathway kgo00500
Class: Metabolism > Carbohydrate metabolism

Related pathways:
  Glycolysis / Gluconeogenesis; Mycolic acid biosynthesis; Amino sugar and nucleotide sugar metabolism
